# Carotenoid biosynthesis - Prochlorococcus marinus subsp. marinus CCMP1375
KEGG pathway pma00906
Organism: Prochlorococcus marinus subsp. marinus CCMP1375 (Prokaryotes > Bacteria > Cyanobacteriota > Prochlorococcus)
Derived from the reference map by orthology, which does not show that the pathway is active here.
Class: Metabolism > Metabolism of terpenoids and polyketides

Lycopene biosynthesis, geranylgeranyl-PP => lycopene (module M00097, complete in this genome):
Step 1: Geranylgeranyl diphosphate => Prephytoene diphosphate. 2 Geranylgeranyl diphosphate <=> Diphosphate + Prephytoene diphosphate (R02065, EC 2.5.1.32). Catalysed by 15-cis-phytoene synthase: crtB (Pro_0166).
Step 2: Prephytoene diphosphate => 15-cis-Phytoene. Prephytoene diphosphate <=> Diphosphate + 15-cis-Phytoene (R04218, EC 2.5.1.32). Catalysed by 15-cis-phytoene synthase: crtB.
Step 3: 15-cis-Phytoene => 15,9'-dicis-Phytofluene. 15-cis-Phytoene + Plastoquinone <=> 15,9'-dicis-Phytofluene + Plastoquinol (R09653, EC 1.3.5.5). Catalysed by 15-cis-phytoene desaturase: pds (Pro_0167).
Step 4: 15,9'-dicis-Phytofluene => 9,15,9'-tricis-zeta-Carotene. 15,9'-dicis-Phytofluene + Plastoquinone <=> 9,15,9'-tricis-zeta-Carotene + Plastoquinol (R09654, EC 1.3.5.5). Catalysed by 15-cis-phytoene desaturase: pds.
Step 5: 9,15,9'-tricis-zeta-Carotene <=> 9,9'-dicis-zeta-Carotene (R09655, EC 5.2.1.12). Catalysed by zeta-carotene isomerase: Pro_0171.
Step 6: 9,9'-dicis-zeta-Carotene => 7,9,9'-tricis-Neurosporene. 9,9'-dicis-zeta-Carotene + Quinone <=> 7,9,9'-tricis-Neurosporene + Hydroquinone (R09656, EC 1.3.5.6). Catalysed by zeta-carotene desaturase: crtQ (Pro_0136).
Step 7: 7,9,9'-tricis-Neurosporene => 7,9,7',9'-tetracis-Lycopene. 7,9,9'-tricis-Neurosporene + Quinone <=> 7,9,7',9'-tetracis-Lycopene + Hydroquinone (R09658, EC 1.3.5.6). Catalysed by zeta-carotene desaturase: crtQ.
Step 8: 7,9,7',9'-tetracis-Lycopene <=> Lycopene (R07512, EC 5.2.1.13). Catalysed by prolycopene isomerase: Pro_0584.
Step 9: From the product of step 2: 15-cis-Phytoene => all-trans-Phytofluene. Reaction R09692. No gene is listed for this step.
Step 10: all-trans-Phytofluene => all-trans-zeta-Carotene. all-trans-Phytofluene + Acceptor <=> all-trans-zeta-Carotene + Reduced acceptor (R04787, EC 1.3.5.5). Catalysed by 15-cis-phytoene desaturase: pds.
Step 11: all-trans-zeta-Carotene => all-trans-Neurosporene. all-trans-zeta-Carotene + Reduced acceptor + Oxygen <=> all-trans-Neurosporene + 2 H2O + Acceptor (R04798, EC 1.3.5.6). Catalysed by zeta-carotene desaturase: crtQ.
Step 12: all-trans-Neurosporene => Lycopene. all-trans-Neurosporene + Reduced acceptor + Oxygen <=> Lycopene + Acceptor + 2 H2O (R04800, EC 1.3.5.6). Catalysed by zeta-carotene desaturase: crtQ.

Zeaxanthin biosynthesis, lycopene => beta-carotene => zeaxanthin (module M01045, complete in this genome):
Step 1: Lycopene <=> gamma-Carotene (R05341, EC 5.5.1.19). Catalysed by lycopene beta-cyclase: lcyE (Pro_0790), lcyB (Pro_1136).
Step 2: gamma-Carotene <=> beta-Carotene (R03824, EC 5.5.1.19). Catalysed by lycopene beta-cyclase: lcyE, lcyB.
Step 3: beta-Carotene => beta-Cryptoxanthin. beta-Carotene + 2 Reduced ferredoxin + H+ + Oxygen <=> beta-Cryptoxanthin + 2 Oxidized ferredoxin + H2O (R07558, EC 1.14.13.-). Catalysed by beta-carotene hydroxylase: crtR (Pro_0266).
Step 4: beta-Cryptoxanthin => Zeaxanthin. beta-Cryptoxanthin + 2 Reduced ferredoxin + H+ + Oxygen <=> Zeaxanthin + 2 Oxidized ferredoxin + H2O (R07559, EC 1.14.13.-). Catalysed by beta-carotene hydroxylase: crtR.

Further reactions:
delta-Carotene <=> alpha-Carotene (R06962, EC 5.5.1.19). Catalysed by lycopene beta-cyclase: lcyE, lcyB.
Prephytoene diphosphate => 15-cis-Phytoene. Prephytoene diphosphate <=> all-trans-Phytoene + Diphosphate (R07270, EC 2.5.1.32). Catalysed by 15-cis-phytoene synthase: crtB.
15-cis-Phytoene => all-trans-Phytofluene. all-trans-Phytoene + Acceptor <=> all-trans-Phytofluene + Reduced acceptor (R04786, EC 1.3.5.5). Catalysed by 15-cis-phytoene desaturase: pds.
all-trans-Neurosporene <=> beta-Zeacarotene (R04801, EC 5.5.1.19). Catalysed by lycopene beta-cyclase: lcyE, lcyB.
beta-Zeacarotene <=> 7,8-Dihydro-beta-carotene (R07856, EC 5.5.1.19). Catalysed by lycopene beta-cyclase: lcyE, lcyB.
(2'S)-Deoxymyxol 2'-alpha-L-fucoside <=> (3R,2'S)-Myxol 2'-alpha-L-fucoside (R07556, EC 1.14.13.-). Catalysed by beta-carotene hydroxylase: crtR.
(2'S)-Deoxymyxol 2'-(2,4-di-O-methyl-alpha-L-fucoside) <=> (3R,2'S)-Myxol 2'-(2,4-di-O-methyl-alpha-L-fucoside) (R07554, EC 1.14.13.-). Catalysed by beta-carotene hydroxylase: crtR.
Echinenone => 3'-Hydroxyechinenone. Echinenone + 2 Reduced ferredoxin + H+ + Oxygen <=> 3'-Hydroxyechinenone + 2 Oxidized ferredoxin + H2O (R07561, EC 1.14.13.-). Catalysed by beta-carotene hydroxylase: crtR.

Modules complete in this genome:
Lycopene biosynthesis, geranylgeranyl-PP => lycopene (M00097)
Zeaxanthin biosynthesis, lycopene => beta-carotene => zeaxanthin (M01045)
